One subsystem of Generated by homology with MetaCyc database (JunGeng/Microbiota-D3), a genome-scale metabolic model of [Ruminococcus] lactaris ATCC 29176: 3 reactions and 4 genes.

reaction | equation | compartment | EC | gene rule | PMID
phosphoribosylaminemdashglycine ligase;phosphoribosylglycinamidine synthetase;phosphoribosylglycinamide ligase | 5-phospho-beta-D-ribosylamine + ATP + glycine → N1-(5-phospho-beta-D-ribosyl)glycinamide + ADP + H+ + phosphate | system | 6.3.4.13 | purN [WP_005609934.1] or purD [WP_005609937.1] | -
phosphoribosylformylglycinamidine cyclo-ligase;phosphoribosylformylglycinamide cyclo-ligase;phosphoribosylaminoimidazole synthetase | 2-(formamido)-N1-(5-phospho-beta-D-ribosyl)acetamidine + ATP → 5-amino-1-(5-phospho-beta-D-ribosyl)imidazole + ADP + H+ + phosphate | system | 6.3.3.1 | purM [WP_005609931.1] or purN [WP_005609934.1] | -
amidophosphoribosyltransferase;phosphoribosylpyrophosphate amidotransferase | 5-phospho-beta-D-ribosylamine + L-glutamate + diphosphate ⇌ L-glutamine + 5-phospho-alpha-D-ribose 1-diphosphate + H2O | system | 2.4.2.14 | purF [WP_005609175.1] | -

Genes: purN, purD, purM, purF

Subsystem: 5-aminoimidazole ribonucleotide biosynthesis II